# Lysine degradation - Hydrogenobaculum sp. SN
KEGG pathway hys00310
Organism: Hydrogenobaculum sp. SN (Prokaryotes > Bacteria > Aquificota > Hydrogenobaculum)
The steps and any description are KEGG's general ones. This genome's genes are matched to them by orthology.
Class: Metabolism > Amino acid metabolism

## Reactions
- 5-Aminopentanoate <=> 5-Oxopentanoate. 5-Aminopentanoate + 2-Oxoglutarate <=> 5-Oxopentanoate + L-Glutamate (R02274, EC 2.6.1.48). Catalysed by 4-aminobutyrate aminotransferase / (S)-3-amino-2-methylpropionate transaminase / 5-aminovalerate transaminase: HydSN_0038.
- Enzyme N6-(dihydrolipoyl)lysine => Enzyme N6-(lipoyl)lysine. Enzyme N6-(dihydrolipoyl)lysine + NAD+ <=> Enzyme N6-(lipoyl)lysine + NADH + H+ (R07618, EC 1.8.1.4). Catalysed by dihydrolipoyl dehydrogenase: HydSN_0339, HydSN_1258.
- L-Lysine <=> (3S)-3,6-Diaminohexanoate (R00461, EC 5.4.3.2). Catalysed by lysine 2,3-aminomutase: HydSN_0102.
